# Nicotinate and nicotinamide metabolism - Desulfovibrio sp. 86
KEGG pathway delf00760
Organism: Desulfovibrio sp. 86 (Prokaryotes > Bacteria > Thermodesulfobacteriota > Desulfovibrio)
Projected from a reference pathway through KEGG orthologs, so not all of it need apply to this organism.
Only part of this genome's gene assignments is listed here.
Class: Metabolism > Metabolism of cofactors and vitamins

[NAD biosynthesis, aspartate => quinolinate => NAD (module M00115, partly present)]
Step 1: L-Aspartate => Iminoaspartate. Reaction R00481 or R07410 or R07407.
Step 2: Iminoaspartate => Quinolinate. Reaction R04292.
Step 3: Quinolinate => Nicotinate D-ribonucleotide. Nicotinate D-ribonucleotide + Diphosphate + CO2 <=> Quinolinate + 5-Phospho-alpha-D-ribose 1-diphosphate (R03348, EC 2.4.2.19). Catalysed by nicotinate-nucleotide pyrophosphorylase (carboxylating): nadC (DESU86_2778).
Step 4: Nicotinate D-ribonucleotide <=> Deamino-NAD+. ATP + Nicotinate D-ribonucleotide <=> Diphosphate + Deamino-NAD+ (R03005, EC 2.7.7.18). Catalysed by nicotinate-nucleotide adenylyltransferase: nadD (DESU86_2180).
Step 5: Deamino-NAD+ => NAD+. ATP + Deamino-NAD+ + L-Glutamine + H2O <=> AMP + Diphosphate + NAD+ + L-Glutamate (R00257, EC 6.3.5.1). Catalysed by NAD+ synthase (glutamine-hydrolysing): nadE (DESU86_2482).

[Further reactions]
- Succinate semialdehyde => Succinate. Succinate semialdehyde + NAD+ + H2O <=> Succinate + NADH + H+ (R00713, EC 1.2.1.16). Catalysed by succinate-semialdehyde dehydrogenase / glutarate-semialdehyde dehydrogenase: gabD (DESU86_0920), gabD (DESU86_3068).
- Succinate semialdehyde => Succinate. Succinate semialdehyde + NADP+ + H2O <=> Succinate + NADPH + H+ (R00714, EC 1.2.1.16, 1.2.1.79). Catalysed by succinate-semialdehyde dehydrogenase / glutarate-semialdehyde dehydrogenase: gabD.
- Nicotinate D-ribonucleotide => Nicotinate D-ribonucleoside. Nicotinate D-ribonucleotide + H2O <=> Nicotinate D-ribonucleoside + Orthophosphate (R03346, EC 3.1.3.5). Catalysed by 5'/3'-nucleotidase: surE (DESU86_1523).
- Deamino-NAD+ => Nicotinate D-ribonucleotide. Deamino-NAD+ + H2O <=> AMP + Nicotinate D-ribonucleotide (R03004, EC 3.6.1.9). Catalysed by nucleoside triphosphate diphosphatase: mazG (DESU86_2336).
- NAD+ => Nicotinamide D-ribonucleotide. NAD+ + H2O <=> AMP + Nicotinamide D-ribonucleotide (R00103, EC 3.6.1.9). Catalysed by nucleoside triphosphate diphosphatase: mazG.
- Nicotinamide D-ribonucleotide <=> NAD+. ATP + Nicotinamide D-ribonucleotide <=> Diphosphate + NAD+ (R00137, EC 2.7.7.18). Catalysed by nicotinate-nucleotide adenylyltransferase: nadD.
- NAD+ => NADP+. ATP + NAD+ <=> ADP + NADP+ (R00104, EC 2.7.1.23). Catalysed by NAD+ kinase: ppnK (DESU86_0073).
- Nicotinamide D-ribonucleotide => Nicotinamide-beta-riboside. Nicotinamide D-ribonucleotide + H2O <=> Nicotinamide-beta-riboside + Orthophosphate (R02323, EC 3.1.3.5). Catalysed by 5'/3'-nucleotidase: surE.
